One subsystem of Path2Models BMID000000140242, a genome-scale metabolic model of Treponema primitia (strain ATCC BAA-887 / DSM 12427 / ZAS-2): 5 reactions and 7 genes.
The model assigns no subsystems; reactions are grouped by the KEGG pathway of their KEGG reaction, so a group may be only a fragment of its pathway. Arrows are two-way because the pipeline did not curate directions.

1. ATP:FMN adenylyltransferase, EC 2.7.7.2
   H(+) + ATP + flavin mononucleotide <=> diphosphate(3-) + FAD  (intracellular)
   Genes: TREPR_1759

2. ATP:riboflavin 5'-phosphotransferase, EC 2.7.1.26
   H(+) + flavin mononucleotide + ADP <=> riboflavin + ATP  (intracellular)
   Genes: TREPR_1759

3. CTP:riboflavin 5'-phosphotransferase, EC 2.7.1.161
   H(+) + CDP + flavin mononucleotide <=> riboflavin + CTP(3-)  (intracellular)
   Genes: TREPR_1759

4. FMNH2:NADP+ oxidoreductase, EC 1.5.1.-, 1.5.1.29, 1.5.1.38, 1.5.1.39
   2 H(+) + flavin mononucleotide + NADPH <=> FMNH2 + NADP(+)  (intracellular)
   Genes: MetaCyc_GH5L_896_MONOMER or MetaCyc_GH5L_1317_MONOMER or MetaCyc_GH5L_2453_MONOMER or MetaCyc_GH5L_2098_MONOMER or MetaCyc_GH5L_2447_MONOMER

5. FMNH2:NAD+ oxidoreductase, EC 1.5.1.-, 1.5.1.29, 1.5.1.39, 1.5.1.41, 1.5.1.42
   2 H(+) + NADH(2-) + flavin mononucleotide <=> FMNH2 + NAD(+)  (intracellular)
   Genes: MetaCyc_GH5L_3551_MONOMER

Subsystem: Riboflavin metabolism